One subsystem of 39496.0 (lanl/friendlyNets), a genome-scale metabolic model of Eubacterium ventriosum: 5 reactions and 1 gene.
The model file names no subsystems; reactions are grouped by the subsystem or pathway that their identifiers have in BiGG, VMH, KEGG or MetaCyc, so a group may be only a fragment of its pathway.

- BIOT + ATP => PPi + Biotinyl-5-AMP in the cytosol. Biotin:CoA ligase (AMP-forming) (EC 6.2.1.11, 6.3.4.10, 6.3.4.11), encoded by NQ558_RS06190 [WP_005363558.1].
- Biotinyl-5-AMP + Apo-[carboxylase] <=> AMP + H+ + Holo-[carboxylase] in the cytosol. Biotinyl-5'-AMP:apo-[carboxylase] ligase (AMP-forming) (EC 6.3.4.10, 6.3.4.11, 6.3.4.15), encoded by NQ558_RS06190 [WP_005363558.1].
- O-[S-(6-methoxycarbonylhexanoyl)pantetheine-4'-phosphoryl]-L-serine(1-) residue + H2O => Methanol + 7-Hydroxy-7-oxoheptanoyl-[acyl-carrier protein] in the cytosol. pimelyl-[acyl-carrier protein] methyl ester hydrolase (EC 3.1.1.85), no gene assigned.
- L-Alanine + H+ + 7-Hydroxy-7-oxoheptanoyl-[acyl-carrier protein] => CO2 + 8-Amino-7-oxononanoate + ACP in the cytosol. RXN-11484 (EC 2.3.1.47), no gene assigned.
- 8-Amino-7-oxononanoate + S-Adenosyl-L-methionine => 7-8-Diaminononanoate + S-Adenosyl-4-methylthio-2-oxobutanoate in the cytosol. S-Adenosyl-L-methionine:8-amino-7-oxononanoate aminotransferase (EC 2.6.1.62), no gene assigned.

Subsystem: Biotin metabolism